AGORA2 Escherichia coli P0299438 11: Transport, periplasmatic (part 1 of 6)
Organism: Escherichia coli P0299438 11
1144 reactions.

reaction | equation | compartment | EC | gene rule | PMID
1,5-Diaminopentane diffusion extracellular to periplasm | 1,5-Diaminopentane [extracellular space] <=> 1,5-Diaminopentane [periplasm] | several | - | - | -
Lysine/Cadaverine antiporter, periplasmatic | 1,5-Diaminopentane [cytosol] + H+ [periplasm] + L-lysine [periplasm] <=> 1,5-Diaminopentane [periplasm] + H+ [cytosol] + L-lysine [cytosol] | several | - | - | -
L-lysine reversible transport via proton symport, periplasmatic | H+ [periplasm] + L-lysine [periplasm] <=> H+ [cytosol] + L-lysine [cytosol] | several | - | - | -
L-lysine transport out via proton antiport (cytoplasm to extracellular), periplasmatic | H+ [periplasm] + L-lysine [cytosol] => H+ [cytosol] + L-lysine [periplasm] | several | - | - | -
L-lysine diffusion extracellular to periplasm | L-lysine [extracellular space] <=> L-lysine [periplasm] | several | - | - | -
1,5-Diaminopentane (cadaverine) export, periplasmatic | 1,5-Diaminopentane [cytosol] => 1,5-Diaminopentane [periplasm] | several | - | - | -
1-hydroxy S-ibuprofen-glucuronide diffusion extracellular to periplasm | 1-hydroxy S-ibuprofen-glucuronide [extracellular space] <=> 1-hydroxy S-ibuprofen-glucuronide [periplasm] | several | - | - | -
Glucuronate transport in via proton symport (in),1-hydroxy S-ibuprofen-glucuronide, periplasmatic | 1-hydroxy S-ibuprofen-glucuronide [periplasm] + H+ [periplasm] => 1-hydroxy S-ibuprofen-glucuronide [cytosol] + H+ [cytosol] | several | - | - | -
beta-glucuronidase reaction product export,1-hydroxy S-ibuprofen, periplasmatic | 1-hydroxy S-ibuprofen [cytosol] => 1-hydroxy S-ibuprofen [periplasm] | several | - | - | -
1-hydroxy S-ibuprofen diffusion extracellular to periplasm | 1-hydroxy S-ibuprofen [extracellular space] <=> 1-hydroxy S-ibuprofen [periplasm] | several | - | - | -
1-OH-midazolam-glucuronide diffusion extracellular to periplasm | 1-OH-midazolam-glucuronide [extracellular space] <=> 1-OH-midazolam-glucuronide [periplasm] | several | - | - | -
Glucuronate transport in via proton symport 1-OH-midazolam-glucuronide, periplasmatic | 1-OH-midazolam-glucuronide [periplasm] + H+ [periplasm] => 1-OH-midazolam-glucuronide [cytosol] + H+ [cytosol] | several | - | - | -
beta-glucuronidase reaction product export 1-OH-midazolam, periplasmatic | 1-OH-midazolam [cytosol] => 1-OH-midazolam [periplasm] | several | - | - | -
1-OH-midazolam diffusion extracellular to periplasm | 1-OH-midazolam [extracellular space] <=> 1-OH-midazolam [periplasm] | several | - | - | -
2-Dehydro-3-deoxy-D-gluconate diffusion extracellular to periplasm | 2-Dehydro-3-deoxy-D-gluconate [extracellular space] <=> 2-Dehydro-3-deoxy-D-gluconate [periplasm] | several | - | - | -
2-dehydro-3-deoxy-D-gluconate transport via proton symport, reversible, periplasmatic | 2-Dehydro-3-deoxy-D-gluconate [periplasm] + H+ [periplasm] <=> 2-Dehydro-3-deoxy-D-gluconate [cytosol] + H+ [cytosol] | several | - | - | -
2-Demethylmenaquinone 8 diffusion extracellular to periplasm | 2-Demethylmenaquinone 8 [extracellular space] <=> 2-Demethylmenaquinone 8 [periplasm] | several | - | - | -
2-Demethylmenaquinone 8 uptake via ABC transporter, periplasmatic | 2-Demethylmenaquinone 8 [periplasm] + ATP [cytosol] + H2O [cytosol] => 2-Demethylmenaquinone 8 [cytosol] + ADP [cytosol] + H+ [cytosol] + phosphate [cytosol] | several | - | - | -
2-hydroxy-atorvastatin-acyl-glucuronide diffusion extracellular to periplasm | 2-hydroxy-atorvastatin-acyl-glucuronide [extracellular space] <=> 2-hydroxy-atorvastatin-acyl-glucuronide [periplasm] | several | - | - | -
Glucuronate transport in via proton symport 2-hydroxy-atorvastatin-acyl-glucuronide, periplasmatic | 2-hydroxy-atorvastatin-acyl-glucuronide [periplasm] + H+ [periplasm] => 2-hydroxy-atorvastatin-acyl-glucuronide [cytosol] + H+ [cytosol] | several | - | - | -
beta-glucuronidase reaction product export 2-hydroxy-atorvastatin-acid / ortho-hydroxy-atorvastatin acid, periplasmatic | 2-hydroxy-atorvastatin-acid / ortho-hydroxy-atorvastatin acid [cytosol] => 2-hydroxy-atorvastatin-acid / ortho-hydroxy-atorvastatin acid [periplasm] | several | - | - | -
2-hydroxy-atorvastatin-acid / ortho-hydroxy-atorvastatin acid diffusion extracellular to periplasm | 2-hydroxy-atorvastatin-acid / ortho-hydroxy-atorvastatin acid [extracellular space] <=> 2-hydroxy-atorvastatin-acid / ortho-hydroxy-atorvastatin acid [periplasm] | several | - | - | -
2-hydroxy-atorvastatin-lactone-glucuronide diffusion extracellular to periplasm | 2-hydroxy-atorvastatin-lactone-glucuronide [extracellular space] <=> 2-hydroxy-atorvastatin-lactone-glucuronide [periplasm] | several | - | - | -
Glucuronate transport in via proton symport 2-hydroxy-atorvastatin-lactone-glucuronide, periplasmatic | 2-hydroxy-atorvastatin-lactone-glucuronide [periplasm] + H+ [periplasm] => 2-hydroxy-atorvastatin-lactone-glucuronide [cytosol] + H+ [cytosol] | several | - | - | -
beta-glucuronidase reaction product export 2-hydroxy-atorvastatin-lactone / ortho-hydroxy-atorvastatin lactone, periplasmatic | 2-hydroxy-atorvastatin-lactone / ortho-hydroxy-atorvastatin lactone [cytosol] => 2-hydroxy-atorvastatin-lactone / ortho-hydroxy-atorvastatin lactone [periplasm] | several | - | - | -
2-hydroxy-atorvastatin-lactone / ortho-hydroxy-atorvastatin lactone diffusion extracellular to periplasm | 2-hydroxy-atorvastatin-lactone / ortho-hydroxy-atorvastatin lactone [extracellular space] <=> 2-hydroxy-atorvastatin-lactone / ortho-hydroxy-atorvastatin lactone [periplasm] | several | - | - | -
2-hydroxy S-ibuprofen-glucuronide diffusion extracellular to periplasm | 2-hydroxy S-ibuprofen-glucuronide [extracellular space] <=> 2-hydroxy S-ibuprofen-glucuronide [periplasm] | several | - | - | -
Glucuronate transport in via proton symport (in),2-hydroxy S-ibuprofen-glucuronide, periplasmatic | 2-hydroxy S-ibuprofen-glucuronide [periplasm] + H+ [periplasm] => 2-hydroxy S-ibuprofen-glucuronide [cytosol] + H+ [cytosol] | several | - | - | -
beta-glucuronidase reaction product export,2-hydroxy-S-ibuprofen, periplasmatic | 2-hydroxy-S-ibuprofen [cytosol] => 2-hydroxy-S-ibuprofen [periplasm] | several | - | - | -
2-hydroxy-S-ibuprofen diffusion extracellular to periplasm | 2-hydroxy-S-ibuprofen [extracellular space] <=> 2-hydroxy-S-ibuprofen [periplasm] | several | - | - | -
2-Oxobutanoate diffusion extracellular to periplasm | 2-Oxobutanoate [extracellular space] <=> 2-Oxobutanoate [periplasm] | several | - | - | -
2-Oxobutanoate transport via proton symport, reversible, periplasmatic | 2-Oxobutanoate [periplasm] + H+ [periplasm] <=> 2-Oxobutanoate [cytosol] + H+ [cytosol] | several | - | - | -
2-Hydroxy Carbamazepine Glucuronide diffusion extracellular to periplasm | 2-Hydroxy Carbamazepine Glucuronide [extracellular space] <=> 2-Hydroxy Carbamazepine Glucuronide [periplasm] | several | - | - | -
Glucuronate transport in via proton symport 2-Hydroxy Carbamazepine Glucuronide, periplasmatic | 2-Hydroxy Carbamazepine Glucuronide [periplasm] + H+ [periplasm] => 2-Hydroxy Carbamazepine Glucuronide [cytosol] + H+ [cytosol] | several | - | - | -
beta-glucuronidase reaction product export 2-Hydroxycarbamazepine, periplasmatic | 2-Hydroxycarbamazepine [cytosol] => 2-Hydroxycarbamazepine [periplasm] | several | - | - | -
2-Hydroxycarbamazepine diffusion extracellular to periplasm | 2-Hydroxycarbamazepine [extracellular space] <=> 2-Hydroxycarbamazepine [periplasm] | several | - | - | -
2-Hydroxymetronidazole Glucuronide diffusion extracellular to periplasm | 2-Hydroxymetronidazole Glucuronide [extracellular space] <=> 2-Hydroxymetronidazole Glucuronide [periplasm] | several | - | - | -
Glucuronate transport in via proton symport 2-Hydroxymetronidazole Glucuronide, periplasmatic | 2-Hydroxymetronidazole Glucuronide [periplasm] + H+ [periplasm] => 2-Hydroxymetronidazole Glucuronide [cytosol] + H+ [cytosol] | several | - | - | -
beta-glucuronidase reaction product export 2-Hydroxymetronidazole, periplasmatic | 2-Hydroxymetronidazole [cytosol] => 2-Hydroxymetronidazole [periplasm] | several | - | - | -
2-Hydroxymetronidazole diffusion extracellular to periplasm | 2-Hydroxymetronidazole [extracellular space] <=> 2-Hydroxymetronidazole [periplasm] | several | - | - | -
(3,4-dihydroxyphenyl)acetate diffusion extracellular to periplasm | (3,4-dihydroxyphenyl)acetate [extracellular space] <=> (3,4-dihydroxyphenyl)acetate [periplasm] | several | - | - | -
(3,4-dihydroxyphenyl)acetate transport in via proton symport reversible, periplasmatic | (3,4-dihydroxyphenyl)acetate [periplasm] + H+ [periplasm] <=> (3,4-dihydroxyphenyl)acetate [cytosol] + H+ [cytosol] | several | - | - | -
L-dopa diffusion extracellular to periplasm | L-dopa [extracellular space] <=> L-dopa [periplasm] | several | - | - | -
L-Dopa/Dopamine antiport, periplasmatic | L-dopa [periplasm] + Dopamine [cytosol] <=> L-dopa [cytosol] + Dopamine [periplasm] | several | - | - | -
Dopamine diffusion extracellular to periplasm | Dopamine [extracellular space] <=> Dopamine [periplasm] | several | - | - | -
3-hydroxy S-ibuprofen-glucuronide diffusion extracellular to periplasm | 3-hydroxy S-ibuprofen-glucuronide [extracellular space] <=> 3-hydroxy S-ibuprofen-glucuronide [periplasm] | several | - | - | -
Glucuronate transport in via proton symport (in),3-hydroxy S-ibuprofen-glucuronide, periplasmatic | 3-hydroxy S-ibuprofen-glucuronide [periplasm] + H+ [periplasm] => 3-hydroxy S-ibuprofen-glucuronide [cytosol] + H+ [cytosol] | several | - | - | -
beta-glucuronidase reaction product export,3-hydroxy S-ibuprofen, periplasmatic | 3-hydroxy S-ibuprofen [cytosol] => 3-hydroxy S-ibuprofen [periplasm] | several | - | - | -
3-hydroxy S-ibuprofen diffusion extracellular to periplasm | 3-hydroxy S-ibuprofen [extracellular space] <=> 3-hydroxy S-ibuprofen [periplasm] | several | - | - | -
3-Hydroxyphenylacetate diffusion extracellular to periplasm | 3-Hydroxyphenylacetate [extracellular space] <=> 3-Hydroxyphenylacetate [periplasm] | several | - | - | -
3-Hydroxyphenylacetate transport in via proton symport reversible, periplasmatic | 3-Hydroxyphenylacetate [periplasm] + H+ [periplasm] <=> 3-Hydroxyphenylacetate [cytosol] + H+ [cytosol] | several | - | - | -
beta-glucuronidase reaction product export 3-methoxy-acetaminophen, periplasmatic | 3-methoxy-acetaminophen [cytosol] => 3-methoxy-acetaminophen [periplasm] | several | - | - | -
3-methoxy-acetaminophen diffusion extracellular to periplasm | 3-methoxy-acetaminophen [extracellular space] <=> 3-methoxy-acetaminophen [periplasm] | several | - | - | -
3-Hydroxy Carbamazepine Glucuronide diffusion extracellular to periplasm | 3-Hydroxy Carbamazepine Glucuronide [extracellular space] <=> 3-Hydroxy Carbamazepine Glucuronide [periplasm] | several | - | - | -
Glucuronate transport in via proton symport 3-Hydroxy Carbamazepine Glucuronide, periplasmatic | 3-Hydroxy Carbamazepine Glucuronide [periplasm] + H+ [periplasm] => 3-Hydroxy Carbamazepine Glucuronide [cytosol] + H+ [cytosol] | several | - | - | -
beta-glucuronidase reaction product export 3-Hydroxycarbamazepine, periplasmatic | 3-Hydroxycarbamazepine [cytosol] => 3-Hydroxycarbamazepine [periplasm] | several | - | - | -
3-Hydroxycarbamazepine diffusion extracellular to periplasm | 3-Hydroxycarbamazepine [extracellular space] <=> 3-Hydroxycarbamazepine [periplasm] | several | - | - | -
3-Hydroxydesloratadine Glucuronide diffusion extracellular to periplasm | 3-Hydroxydesloratadine Glucuronide [extracellular space] <=> 3-Hydroxydesloratadine Glucuronide [periplasm] | several | - | - | -
Glucuronate transport in via proton symport 3-Hydroxydesloratadine Glucuronide, periplasmatic | 3-Hydroxydesloratadine Glucuronide [periplasm] + H+ [periplasm] => 3-Hydroxydesloratadine Glucuronide [cytosol] + H+ [cytosol] | several | - | - | -
beta-glucuronidase reaction product export 3-Hydroxydesloratadine, periplasmatic | 3-Hydroxydesloratadine [cytosol] => 3-Hydroxydesloratadine [periplasm] | several | - | - | -
3-Hydroxydesloratadine diffusion extracellular to periplasm | 3-Hydroxydesloratadine [extracellular space] <=> 3-Hydroxydesloratadine [periplasm] | several | - | - | -
3-Hydroxy N-Desethylamiodarone Glucuronide (3-Hydroxy_MDEA_Glc) (M15) diffusion extracellular to periplasm | 3-Hydroxy N-Desethylamiodarone Glucuronide (3-Hydroxy_MDEA_Glc) (M15) [extracellular space] <=> 3-Hydroxy N-Desethylamiodarone Glucuronide (3-Hydroxy_MDEA_Glc) (M15) [periplasm] | several | - | - | -
Glucuronate transport in via proton symport 3-Hydroxy N-Desethylamiodarone Glucuronide (3-Hydroxy_MDEA_Glc) (M15), periplasmatic | 3-Hydroxy N-Desethylamiodarone Glucuronide (3-Hydroxy_MDEA_Glc) (M15) [periplasm] + H+ [periplasm] => 3-Hydroxy N-Desethylamiodarone Glucuronide (3-Hydroxy_MDEA_Glc) (M15) [cytosol] + H+ [cytosol] | several | - | - | -
beta-glucuronidase reaction product export 3-Hydroxy N-Desethylamiodarone (3-Hydroxy_MDEA) (M8), periplasmatic | 3-Hydroxy N-Desethylamiodarone (3-Hydroxy_MDEA) (M8) [cytosol] => 3-Hydroxy N-Desethylamiodarone (3-Hydroxy_MDEA) (M8) [periplasm] | several | - | - | -
3-Hydroxy N-Desethylamiodarone (3-Hydroxy_MDEA) (M8) diffusion extracellular to periplasm | 3-Hydroxy N-Desethylamiodarone (3-Hydroxy_MDEA) (M8) [extracellular space] <=> 3-Hydroxy N-Desethylamiodarone (3-Hydroxy_MDEA) (M8) [periplasm] | several | - | - | -
3-Hydroxymorphinan O-Glucuronide diffusion extracellular to periplasm | 3-Hydroxymorphinan O-Glucuronide [extracellular space] <=> 3-Hydroxymorphinan O-Glucuronide [periplasm] | several | - | - | -
Glucuronate transport in via proton symport 3-Hydroxymorphinan O-Glucuronide, periplasmatic | 3-Hydroxymorphinan O-Glucuronide [periplasm] + H+ [periplasm] => 3-Hydroxymorphinan O-Glucuronide [cytosol] + H+ [cytosol] | several | - | - | -
beta-glucuronidase reaction product export 3-Hydroxymorphinan, periplasmatic | 3-Hydroxymorphinan [cytosol] => 3-Hydroxymorphinan [periplasm] | several | - | - | -
3-Hydroxymorphinan diffusion extracellular to periplasm | 3-Hydroxymorphinan [extracellular space] <=> 3-Hydroxymorphinan [periplasm] | several | - | - | -
4-Aminobutanoate diffusion extracellular to periplasm | 4-Aminobutanoate [extracellular space] <=> 4-Aminobutanoate [periplasm] | several | - | - | -
4-aminobutyrate reversible transport in via proton symport, irreversible, periplasmatic | 4-Aminobutanoate [periplasm] + H+ [periplasm] => 4-Aminobutanoate [cytosol] + H+ [cytosol] | several | - | - | -
4-aminobutyrate/glutamate antiport, periplasmatic | 4-Aminobutanoate [cytosol] + L-glutamate [periplasm] <=> 4-Aminobutanoate [periplasm] + L-glutamate [cytosol] | several | - | - | -
4-Aminobenzoate diffusion extracellular to periplasm | 4-Aminobenzoate [extracellular space] <=> 4-Aminobenzoate [periplasm] | several | - | - | -
4-aminobenzoic acid transport via proton symport, periplasmatic | 4-Aminobenzoate [periplasm] + H+ [periplasm] => 4-Aminobenzoate [cytosol] + H+ [cytosol] | several | - | - | -
4-Dehydroxytempol 1-O-Glucuronide diffusion extracellular to periplasm | 4-Dehydroxytempol 1-O-Glucuronide [extracellular space] <=> 4-Dehydroxytempol 1-O-Glucuronide [periplasm] | several | - | - | -
Glucuronate transport in via proton symport 4-Dehydroxytempol 1-O-Glucuronide, periplasmatic | 4-Dehydroxytempol 1-O-Glucuronide [periplasm] + H+ [periplasm] => 4-Dehydroxytempol 1-O-Glucuronide [cytosol] + H+ [cytosol] | several | - | - | -
beta-glucuronidase reaction product export 4-Dehydroxytempol, periplasmatic | 4-Dehydroxytempol [cytosol] => 4-Dehydroxytempol [periplasm] | several | - | - | -
4-Dehydroxytempol diffusion extracellular to periplasm | 4-Dehydroxytempol [extracellular space] <=> 4-Dehydroxytempol [periplasm] | several | - | - | -
4-OH-midazolam-glucuronide diffusion extracellular to periplasm | 4-OH-midazolam-glucuronide [extracellular space] <=> 4-OH-midazolam-glucuronide [periplasm] | several | - | - | -
Glucuronate transport in via proton symport 4-OH-midazolam-glucuronide, periplasmatic | 4-OH-midazolam-glucuronide [periplasm] + H+ [periplasm] => 4-OH-midazolam-glucuronide [cytosol] + H+ [cytosol] | several | - | - | -
beta-glucuronidase reaction product export 4-OH-midazolam, periplasmatic | 4-OH-midazolam [cytosol] => 4-OH-midazolam [periplasm] | several | - | - | -
4-OH-midazolam diffusion extracellular to periplasm | 4-OH-midazolam [extracellular space] <=> 4-OH-midazolam [periplasm] | several | - | - | -
4-Hydroxydiclofenac Glucuronide diffusion extracellular to periplasm | 4-Hydroxydiclofenac Glucuronide [extracellular space] <=> 4-Hydroxydiclofenac Glucuronide [periplasm] | several | - | - | -
Glucuronate transport in via proton symport 4-Hydroxydiclofenac Glucuronide, periplasmatic | 4-Hydroxydiclofenac Glucuronide [periplasm] + H+ [periplasm] => 4-Hydroxydiclofenac Glucuronide [cytosol] + H+ [cytosol] | several | - | - | -
beta-glucuronidase reaction product export 4-Hydroxydiclofenac, periplasmatic | 4-Hydroxydiclofenac [cytosol] => 4-Hydroxydiclofenac [periplasm] | several | - | - | -
4-Hydroxydiclofenac diffusion extracellular to periplasm | 4-Hydroxydiclofenac [extracellular space] <=> 4-Hydroxydiclofenac [periplasm] | several | - | - | -
4-Hydroxybenzyl Ketoprofen Glucuronide diffusion extracellular to periplasm | 4-Hydroxybenzyl Ketoprofen Glucuronide [extracellular space] <=> 4-Hydroxybenzyl Ketoprofen Glucuronide [periplasm] | several | - | - | -
Glucuronate transport in via proton symport 4-Hydroxybenzyl Ketoprofen Glucuronide, periplasmatic | 4-Hydroxybenzyl Ketoprofen Glucuronide [periplasm] + H+ [periplasm] => 4-Hydroxybenzyl Ketoprofen Glucuronide [cytosol] + H+ [cytosol] | several | - | - | -
beta-glucuronidase reaction product export 4-Hydroxybenzyl Ketoprofen, periplasmatic | 4-Hydroxybenzyl Ketoprofen [cytosol] => 4-Hydroxybenzyl Ketoprofen [periplasm] | several | - | - | -
4-Hydroxybenzyl Ketoprofen diffusion extracellular to periplasm | 4-Hydroxybenzyl Ketoprofen [extracellular space] <=> 4-Hydroxybenzyl Ketoprofen [periplasm] | several | - | - | -
4-Hydroxy Levamisole Glucuronide diffusion extracellular to periplasm | 4-Hydroxy Levamisole Glucuronide [extracellular space] <=> 4-Hydroxy Levamisole Glucuronide [periplasm] | several | - | - | -
Glucuronate transport in via proton symport 4-Hydroxy Levamisole Glucuronide, periplasmatic | 4-Hydroxy Levamisole Glucuronide [periplasm] + H+ [periplasm] => 4-Hydroxy Levamisole Glucuronide [cytosol] + H+ [cytosol] | several | - | - | -
beta-glucuronidase reaction product export 4-Hydroxy Levamisole (M1), periplasmatic | 4-Hydroxy Levamisole (M1) [cytosol] => 4-Hydroxy Levamisole (M1) [periplasm] | several | - | - | -
4-Hydroxy Levamisole (M1) diffusion extracellular to periplasm | 4-Hydroxy Levamisole (M1) [extracellular space] <=> 4-Hydroxy Levamisole (M1) [periplasm] | several | - | - | -
4-Hydroxymethamphetamine Glucuronide diffusion extracellular to periplasm | 4-Hydroxymethamphetamine Glucuronide [extracellular space] <=> 4-Hydroxymethamphetamine Glucuronide [periplasm] | several | - | - | -
Glucuronate transport in via proton symport 4-Hydroxymethamphetamine Glucuronide, periplasmatic | 4-Hydroxymethamphetamine Glucuronide [periplasm] + H+ [periplasm] => 4-Hydroxymethamphetamine Glucuronide [cytosol] + H+ [cytosol] | several | - | - | -
beta-glucuronidase reaction product export 4-Hydroxymethamphetamine, periplasmatic | 4-Hydroxymethamphetamine [cytosol] => 4-Hydroxymethamphetamine [periplasm] | several | - | - | -
4-Hydroxymethamphetamine diffusion extracellular to periplasm | 4-Hydroxymethamphetamine [extracellular space] <=> 4-Hydroxymethamphetamine [periplasm] | several | - | - | -
4-Hydroxypropranolol Glucuronide diffusion extracellular to periplasm | 4-Hydroxypropranolol Glucuronide [extracellular space] <=> 4-Hydroxypropranolol Glucuronide [periplasm] | several | - | - | -
Glucuronate transport in via proton symport 4-Hydroxypropranolol Glucuronide, periplasmatic | 4-Hydroxypropranolol Glucuronide [periplasm] + H+ [periplasm] => 4-Hydroxypropranolol Glucuronide [cytosol] + H+ [cytosol] | several | - | - | -
beta-glucuronidase reaction product export 4-Hydroxypropanolol, periplasmatic | 4-Hydroxypropanolol [cytosol] => 4-Hydroxypropanolol [periplasm] | several | - | - | -
4-Hydroxypropanolol diffusion extracellular to periplasm | 4-Hydroxypropanolol [extracellular space] <=> 4-Hydroxypropanolol [periplasm] | several | - | - | -
4-Hydroxy Triazolam Glucuronide diffusion extracellular to periplasm | 4-Hydroxy Triazolam Glucuronide [extracellular space] <=> 4-Hydroxy Triazolam Glucuronide [periplasm] | several | - | - | -
Glucuronate transport in via proton symport 4-Hydroxy Triazolam Glucuronide, periplasmatic | 4-Hydroxy Triazolam Glucuronide [periplasm] + H+ [periplasm] => 4-Hydroxy Triazolam Glucuronide [cytosol] + H+ [cytosol] | several | - | - | -
beta-glucuronidase reaction product export 4-Hydroxytriazolam, periplasmatic | 4-Hydroxytriazolam [cytosol] => 4-Hydroxytriazolam [periplasm] | several | - | - | -
4-Hydroxytriazolam diffusion extracellular to periplasm | 4-Hydroxytriazolam [extracellular space] <=> 4-Hydroxytriazolam [periplasm] | several | - | - | -
4-Hydroxyvoriconazole Glucuronide diffusion extracellular to periplasm | 4-Hydroxyvoriconazole Glucuronide [extracellular space] <=> 4-Hydroxyvoriconazole Glucuronide [periplasm] | several | - | - | -
Glucuronate transport in via proton symport 4-Hydroxyvoriconazole Glucuronide, periplasmatic | 4-Hydroxyvoriconazole Glucuronide [periplasm] + H+ [periplasm] => 4-Hydroxyvoriconazole Glucuronide [cytosol] + H+ [cytosol] | several | - | - | -
beta-glucuronidase reaction product export 4-Hydroxyvoriconazole, periplasmatic | 4-Hydroxyvoriconazole [cytosol] => 4-Hydroxyvoriconazole [periplasm] | several | - | - | -
4-Hydroxyvoriconazole diffusion extracellular to periplasm | 4-Hydroxyvoriconazole [extracellular space] <=> 4-Hydroxyvoriconazole [periplasm] | several | - | - | -
5-aminosalicylic acid (Mesalamine) diffusion extracellular to periplasm | 5-Aminosalicylic Acid (Mesalamine) [extracellular space] <=> 5-Aminosalicylic Acid (Mesalamine) [periplasm] | several | - | - | -
5-aminosalicylic acid permease, periplasmatic | 5-Aminosalicylic Acid (Mesalamine) [periplasm] <=> 5-Aminosalicylic Acid (Mesalamine) [cytosol] | several | - | - | -
5-Fluorouracil diffusion extracellular to periplasm | 5-Fluorouracil [extracellular space] <=> 5-Fluorouracil [periplasm] | several | - | - | -
5-Fluorouracil transport via Faciliated Diffusion, periplasmatic | 5-Fluorouracil [periplasm] <=> 5-Fluorouracil [cytosol] | several | - | - | -
5-Methyltetrahydrofolate diffusion extracellular to periplasm | 5-Methyltetrahydrofolate [extracellular space] <=> 5-Methyltetrahydrofolate [periplasm] | several | - | - | -
5-hydroxy-fluvastatin-glucuronide diffusion extracellular to periplasm | 5-hydroxy-fluvastatin-glucuronide [extracellular space] <=> 5-hydroxy-fluvastatin-glucuronide [periplasm] | several | - | - | -
Glucuronate transport in via proton symport 5-hydroxy-fluvastatin-glucuronide, periplasmatic | 5-hydroxy-fluvastatin-glucuronide [periplasm] + H+ [periplasm] => 5-hydroxy-fluvastatin-glucuronide [cytosol] + H+ [cytosol] | several | - | - | -
beta-glucuronidase reaction product export 5-hydroxy-fluvastatin, periplasmatic | 5-hydroxy-fluvastatin [cytosol] => 5-hydroxy-fluvastatin [periplasm] | several | - | - | -
5-hydroxy-fluvastatin diffusion extracellular to periplasm | 5-hydroxy-fluvastatin [extracellular space] <=> 5-hydroxy-fluvastatin [periplasm] | several | - | - | -
5-Hydroxy-Sulfapyridine-O-Glucuronide diffusion extracellular to periplasm | 5-Hydroxy-Sulfapyridine-O-Glucuronide [extracellular space] <=> 5-Hydroxy-Sulfapyridine-O-Glucuronide [periplasm] | several | - | - | -
Glucuronate transport in via proton symport 5-Hydroxy-Sulfapyridine-O-Glucuronide, periplasmatic | 5-Hydroxy-Sulfapyridine-O-Glucuronide [periplasm] + H+ [periplasm] => 5-Hydroxy-Sulfapyridine-O-Glucuronide [cytosol] + H+ [cytosol] | several | - | - | -
beta-glucuronidase reaction product export 5-Hydroxy-Sulfapyridine, periplasmatic | 5-Hydroxy-Sulfapyridine [cytosol] => 5-Hydroxy-Sulfapyridine [periplasm] | several | - | - | -
5-Hydroxy-Sulfapyridine diffusion extracellular to periplasm | 5-Hydroxy-Sulfapyridine [extracellular space] <=> 5-Hydroxy-Sulfapyridine [periplasm] | several | - | - | -
6-beta-OH-gliclazide-glucuronide diffusion extracellular to periplasm | 6-beta-OH-gliclazide-glucuronide [extracellular space] <=> 6-beta-OH-gliclazide-glucuronide [periplasm] | several | - | - | -
Glucuronate transport in via proton symport 6-beta-OH-gliclazide-glucuronide, periplasmatic | 6-beta-OH-gliclazide-glucuronide [periplasm] + H+ [periplasm] => 6-beta-OH-gliclazide-glucuronide [cytosol] + H+ [cytosol] | several | - | - | -
beta-glucuronidase reaction product export 6-beta-OH-gliclazide, periplasmatic | 6-beta-OH-gliclazide [cytosol] => 6-beta-OH-gliclazide [periplasm] | several | - | - | -
6-beta-OH-gliclazide diffusion extracellular to periplasm | 6-beta-OH-gliclazide [extracellular space] <=> 6-beta-OH-gliclazide [periplasm] | several | - | - | -
6-hydroxy-fluvastatin-glucuronide diffusion extracellular to periplasm | 6-hydroxy-fluvastatin-glucuronide [extracellular space] <=> 6-hydroxy-fluvastatin-glucuronide [periplasm] | several | - | - | -
Glucuronate transport in via proton symport 6-hydroxy-fluvastatin-glucuronide, periplasmatic | 6-hydroxy-fluvastatin-glucuronide [periplasm] + H+ [periplasm] => 6-hydroxy-fluvastatin-glucuronide [cytosol] + H+ [cytosol] | several | - | - | -
beta-glucuronidase reaction product export 6-hydroxy-fluvastatin, periplasmatic | 6-hydroxy-fluvastatin [cytosol] => 6-hydroxy-fluvastatin [periplasm] | several | - | - | -
6-hydroxy-fluvastatin diffusion extracellular to periplasm | 6-hydroxy-fluvastatin [extracellular space] <=> 6-hydroxy-fluvastatin [periplasm] | several | - | - | -
7-Aminoclonazepam diffusion extracellular to periplasm | 7-Aminoclonazepam [extracellular space] <=> 7-Aminoclonazepam [periplasm] | several | - | - | -
7-beta-OH-gliclazide-glucuronide diffusion extracellular to periplasm | 7-beta-OH-gliclazide-glucuronide [extracellular space] <=> 7-beta-OH-gliclazide-glucuronide [periplasm] | several | - | - | -
Glucuronate transport in via proton symport (in),7-beta-OH-gliclazide-glucuronide, periplasmatic | 7-beta-OH-gliclazide-glucuronide [periplasm] + H+ [periplasm] => 7-beta-OH-gliclazide-glucuronide [cytosol] + H+ [cytosol] | several | - | - | -
beta-glucuronidase reaction product export,7-beta-OH-gliclazide, periplasmatic | 7-beta-OH-gliclazide [cytosol] => 7-beta-OH-gliclazide [periplasm] | several | - | - | -
7-beta-OH-gliclazide diffusion extracellular to periplasm | 7-beta-OH-gliclazide [extracellular space] <=> 7-beta-OH-gliclazide [periplasm] | several | - | - | -
7-Dehydrochenodeoxycholate diffusion extracellular to periplasm | 7-Dehydrochenodeoxycholate [extracellular space] <=> 7-Dehydrochenodeoxycholate [periplasm] | several | - | - | -
3alpha,12alpha-Dihydroxy-7-oxo-5beta-cholanate diffusion extracellular to periplasm | 3alpha,12alpha-Dihydroxy-7-oxo-5beta-cholanate [extracellular space] <=> 3alpha,12alpha-Dihydroxy-7-oxo-5beta-cholanate [periplasm] | several | - | - | -
Bile acid transport, 7-Dehydrocholate, periplasmatic | 3alpha,12alpha-Dihydroxy-7-oxo-5beta-cholanate [periplasm] + H+ [periplasm] <=> 3alpha,12alpha-Dihydroxy-7-oxo-5beta-cholanate [cytosol] + H+ [cytosol] | several | - | - | -
7-hydroxy-Efavirenz Glucuronide diffusion extracellular to periplasm | 7-hydroxy-Efavirenz Glucuronide [extracellular space] <=> 7-hydroxy-Efavirenz Glucuronide [periplasm] | several | - | - | -
Glucuronate transport in via proton symport 7-hydroxy-Efavirenz Glucuronide, periplasmatic | 7-hydroxy-Efavirenz Glucuronide [periplasm] + H+ [periplasm] => 7-hydroxy-Efavirenz Glucuronide [cytosol] + H+ [cytosol] | several | - | - | -
beta-glucuronidase reaction product export 7-hydroxy-Efavirenz, periplasmatic | 7-hydroxy-Efavirenz [cytosol] => 7-hydroxy-Efavirenz [periplasm] | several | - | - | -
7-hydroxy-Efavirenz diffusion extracellular to periplasm | 7-hydroxy-Efavirenz [extracellular space] <=> 7-hydroxy-Efavirenz [periplasm] | several | - | - | -
8,14-Dihydroxyefavirenz Glucuronide diffusion extracellular to periplasm | 8,14-Dihydroxyefavirenz Glucuronide [extracellular space] <=> 8,14-Dihydroxyefavirenz Glucuronide [periplasm] | several | - | - | -
Glucuronate transport in via proton symport 8 14-Dihydroxyefavirenz Glucuronide, periplasmatic | 8,14-Dihydroxyefavirenz Glucuronide [periplasm] + H+ [periplasm] => 8,14-Dihydroxyefavirenz Glucuronide [cytosol] + H+ [cytosol] | several | - | - | -
beta-glucuronidase reaction product export 8 14-Dihydroxyefavirenz, periplasmatic | 8,14-Dihydroxyefavirenz [cytosol] => 8,14-Dihydroxyefavirenz [periplasm] | several | - | - | -
8,14-Dihydroxyefavirenz diffusion extracellular to periplasm | 8,14-Dihydroxyefavirenz [extracellular space] <=> 8,14-Dihydroxyefavirenz [periplasm] | several | - | - | -
8-hydroxy-Efavirenz Glucuronide diffusion extracellular to periplasm | 8-hydroxy-Efavirenz Glucuronide [extracellular space] <=> 8-hydroxy-Efavirenz Glucuronide [periplasm] | several | - | - | -
Glucuronate transport in via proton symport 8-hydroxy-Efavirenz Glucuronide, periplasmatic | 8-hydroxy-Efavirenz Glucuronide [periplasm] + H+ [periplasm] => 8-hydroxy-Efavirenz Glucuronide [cytosol] + H+ [cytosol] | several | - | - | -
beta-glucuronidase reaction product export 8-hydroxy-Efavirenz, periplasmatic | 8-hydroxy-Efavirenz [cytosol] => 8-hydroxy-Efavirenz [periplasm] | several | - | - | -
8-hydroxy-Efavirenz diffusion extracellular to periplasm | 8-hydroxy-Efavirenz [extracellular space] <=> 8-hydroxy-Efavirenz [periplasm] | several | - | - | -
N-Acetyl-5-Aminosalicylic Acid permease, periplasmatic | N-Acetyl-5-Aminosalicylic Acid [cytosol] <=> N-Acetyl-5-Aminosalicylic Acid [periplasm] | several | - | - | -
N-Acetyl-5-Aminosalicylic Acid diffusion extracellular to periplasm | N-Acetyl-5-Aminosalicylic Acid [extracellular space] <=> N-Acetyl-5-Aminosalicylic Acid [periplasm] | several | - | - | -
acetaldehyde diffusion extracellular to periplasm | Acetaldehyde [extracellular space] <=> Acetaldehyde [periplasm] | several | - | - | -
Acetaldehyde Reversible Transport, periplasmatic | Acetaldehyde [periplasm] <=> Acetaldehyde [cytosol] | several | - | - | -
N-acetyl-D-glucosamine diffusion extracellular to periplasm | N-acetyl-D-glucosamine [extracellular space] <=> N-acetyl-D-glucosamine [periplasm] | several | - | - | -
N-Acetyl-D-glucosamine transport via PEP:Pyr PTS, periplasmatic | N-acetyl-D-glucosamine [periplasm] + Phosphoenolpyruvate [cytosol] => N-acetyl-D-glucosamine 6-phosphate(2-) [cytosol] + Pyruvate [cytosol] | several | - | - | -
N-Acetylisoniazid permease, periplasmatic | N-Acetylisoniazid [cytosol] <=> N-Acetylisoniazid [periplasm] | several | - | - | -
N-Acetylisoniazid diffusion extracellular to periplasm | N-Acetylisoniazid [extracellular space] <=> N-Acetylisoniazid [periplasm] | several | - | - | -
Acetaminophen glucuronide diffusion extracellular to periplasm | Acetaminophen glucuronide [extracellular space] <=> Acetaminophen glucuronide [periplasm] | several | - | - | -
Glucuronate transport in via proton symport Acetaminophen glucuronide, periplasmatic | Acetaminophen glucuronide [periplasm] + H+ [periplasm] => Acetaminophen glucuronide [cytosol] + H+ [cytosol] | several | - | - | -
Acetaminophen Glucuronide diffusion extracellular to periplasm | Acetaminophen Glucuronide [extracellular space] <=> Acetaminophen Glucuronide [periplasm] | several | - | - | -
Glucuronate transport in via proton symport Acetaminophen Glucuronide, periplasmatic | Acetaminophen Glucuronide [periplasm] + H+ [periplasm] => Acetaminophen Glucuronide [cytosol] + H+ [cytosol] | several | - | - | -
beta-glucuronidase reaction product export Acetaminophen, periplasmatic | acetaminophen/ paracetamol [cytosol] => acetaminophen/ paracetamol [periplasm] | several | - | - | -
acetaminophen/ paracetamol diffusion extracellular to periplasm | acetaminophen/ paracetamol [extracellular space] <=> acetaminophen/ paracetamol [periplasm] | several | - | - | -
Acetyl 4-Aminobenzoylglycine Glucuronide diffusion extracellular to periplasm | Acetyl 4-Aminobenzoylglycine Glucuronide [extracellular space] <=> Acetyl 4-Aminobenzoylglycine Glucuronide [periplasm] | several | - | - | -
Glucuronate transport in via proton symport Acetyl 4-Aminobenzoylglycine Glucuronide, periplasmatic | Acetyl 4-Aminobenzoylglycine Glucuronide [periplasm] + H+ [periplasm] => Acetyl 4-Aminobenzoylglycine Glucuronide [cytosol] + H+ [cytosol] | several | - | - | -
beta-glucuronidase reaction product export Acetyl 4-Aminobenzoylglycine, periplasmatic | Acetyl 4-Aminobenzoylglycine [cytosol] => Acetyl 4-Aminobenzoylglycine [periplasm] | several | - | - | -
Acetyl 4-Aminobenzoylglycine diffusion extracellular to periplasm | Acetyl 4-Aminobenzoylglycine [extracellular space] <=> Acetyl 4-Aminobenzoylglycine [periplasm] | several | - | - | -
acetate diffusion extracellular to periplasm | Acetate [extracellular space] <=> Acetate [periplasm] | several | - | - | -
acetate transporter, periplasmatic | Acetate [periplasm] <=> Acetate [cytosol] | several | - | - | -
Adenosine diffusion extracellular to periplasm | Adenosine [extracellular space] <=> Adenosine [periplasm] | several | - | - | -
Adenosine Transport Cnt3, periplasmatic | Adenosine [periplasm] + H+ [periplasm] <=> Adenosine [cytosol] + H+ [cytosol] | several | - | - | -
Adenosylcobalamin diffusion extracellular to periplasm | Adenosylcobalamin [extracellular space] <=> Adenosylcobalamin [periplasm] | several | - | - | -
Adenosylcobalamin transport via ABC system, periplasmatic | Adenosylcobalamin [periplasm] + ATP [cytosol] + H2O [cytosol] => Adenosylcobalamin [cytosol] + ADP [cytosol] + H+ [cytosol] + phosphate [cytosol] | several | - | - | -
Release of B12 by SIMPle Diffusion, periplasmatic | Adenosylcobalamin [cytosol] => Adenosylcobalamin [periplasm] | several | - | - | -
2-Oxoglutarate diffusion extracellular to periplasm | 2-Oxoglutarate [extracellular space] <=> 2-Oxoglutarate [periplasm] | several | - | - | -